Drug metabolism in Streptococcus agalactiae GB00864
Subsystem of AGORA2 Streptococcus agalactiae GB00864, a genome-scale metabolic model of Streptococcus agalactiae GB00864, version 2.01. It holds 174 reactions and 4 genes.

reaction | equation | compartment | EC | gene rule | PMID
1-hydroxy S-ibuprofen beta-glucuronidase | 1-hydroxy S-ibuprofen-glucuronide + H2O => 1-hydroxy S-ibuprofen + D-glucuronate + H+ | cytosol | - | 1154931.3.649_56.peg | -
1-OH-midazolam-glucuronide beta-glucuronidase | 1-OH-midazolam-glucuronide + H2O => 1-OH-midazolam + D-glucuronate | cytosol | - | 1154931.3.649_56.peg | -
2-hydroxy-atorvastatin-acyl-glucuronide beta-glucuronidase | 2-hydroxy-atorvastatin-acyl-glucuronide + H2O => 2-hydroxy-atorvastatin-acid / ortho-hydroxy-atorvastatin acid + D-glucuronate + H+ | cytosol | - | 1154931.3.649_56.peg | -
2-hydroxy-atorvastatin-lactone-glucuronide beta-glucuronidase | 2-hydroxy-atorvastatin-lactone-glucuronide + H2O => 2-hydroxy-atorvastatin-lactone / ortho-hydroxy-atorvastatin lactone + D-glucuronate | cytosol | - | 1154931.3.649_56.peg | -
2-hydroxy-S-ibuprofen beta-glucuronidase | 2-hydroxy S-ibuprofen-glucuronide + H2O => 2-hydroxy-S-ibuprofen + D-glucuronate + H+ | cytosol | - | 1154931.3.649_56.peg | -
2-Hydroxy Carbamazepine Glucuronide beta-glucuronidase | 2-Hydroxy Carbamazepine Glucuronide + H2O => 2-Hydroxycarbamazepine + D-glucuronate | cytosol | - | 1154931.3.649_56.peg | -
2-Hydroxymetronidazole Glucuronide beta-glucuronidase | 2-Hydroxymetronidazole Glucuronide + H2O => 2-Hydroxymetronidazole + D-glucuronate | cytosol | - | 1154931.3.649_56.peg | -
3-hydroxy S-ibuprofen beta-glucuronidase | 3-hydroxy S-ibuprofen-glucuronide + H2O => 3-hydroxy S-ibuprofen + D-glucuronate + H+ | cytosol | - | 1154931.3.649_56.peg | -
3-Hydroxy Carbamazepine Glucuronide beta-glucuronidase | 3-Hydroxy Carbamazepine Glucuronide + H2O => 3-Hydroxycarbamazepine + D-glucuronate | cytosol | - | 1154931.3.649_56.peg | -
3-Hydroxydesloratadine Glucuronide beta-glucuronidase | 3-Hydroxydesloratadine Glucuronide + H2O => 3-Hydroxydesloratadine + D-glucuronate | cytosol | - | 1154931.3.649_56.peg | -
3-Hydroxy N-Desethylamiodarone Glucuronide (3-Hydroxy_MDEA_Glc) (M15) beta-glucuronidase | 3-Hydroxy N-Desethylamiodarone Glucuronide (3-Hydroxy_MDEA_Glc) (M15) + H2O => 3-Hydroxy N-Desethylamiodarone (3-Hydroxy_MDEA) (M8) + D-glucuronate | cytosol | - | 1154931.3.649_56.peg | -
3-Hydroxymorphinan O-Glucuronide beta-glucuronidase | 3-Hydroxymorphinan O-Glucuronide + H2O => 3-Hydroxymorphinan + D-glucuronate | cytosol | - | 1154931.3.649_56.peg | -
4-Dehydroxytempol 1-O-Glucuronide beta-glucuronidase | 4-Dehydroxytempol 1-O-Glucuronide + H2O => 4-Dehydroxytempol + D-glucuronate + H+ | cytosol | - | 1154931.3.649_56.peg | -
4-OH-midazolam-glucuronide beta-glucuronidase | 4-OH-midazolam-glucuronide + H2O => 4-OH-midazolam + D-glucuronate | cytosol | - | 1154931.3.649_56.peg | -
4-Hydroxydiclofenac Glucuronide beta-glucuronidase | 4-Hydroxydiclofenac Glucuronide + H2O => 4-Hydroxydiclofenac + D-glucuronate + H+ | cytosol | - | 1154931.3.649_56.peg | -
4-Hydroxybenzyl Ketoprofen Glucuronide beta-glucuronidase | 4-Hydroxybenzyl Ketoprofen Glucuronide + H2O => 4-Hydroxybenzyl Ketoprofen + D-glucuronate + H+ | cytosol | - | 1154931.3.649_56.peg | -
4-Hydroxy Levamisole Glucuronide beta-glucuronidase | 4-Hydroxy Levamisole Glucuronide + H2O => 4-Hydroxy Levamisole (M1) + D-glucuronate | cytosol | - | 1154931.3.649_56.peg | -
4-Hydroxymethamphetamine Glucuronide beta-glucuronidase | 4-Hydroxymethamphetamine Glucuronide + H2O => 4-Hydroxymethamphetamine + D-glucuronate + H+ | cytosol | - | 1154931.3.649_56.peg | -
4-Hydroxypropranolol Glucuronide beta-glucuronidase | 4-Hydroxypropranolol Glucuronide + H2O => 4-Hydroxypropanolol + D-glucuronate | cytosol | - | 1154931.3.649_56.peg | -
4-Hydroxy Triazolam Glucuronide beta-glucuronidase | 4-Hydroxy Triazolam Glucuronide + H2O => 4-Hydroxytriazolam + D-glucuronate | cytosol | - | 1154931.3.649_56.peg | -
4-Hydroxyvoriconazole Glucuronide beta-glucuronidase | 4-Hydroxyvoriconazole Glucuronide + H2O => 4-Hydroxyvoriconazole + D-glucuronate + H+ | cytosol | - | 1154931.3.649_56.peg | -
5-hydroxy-fluvastatin-glucuronide beta-glucuronidase | 5-hydroxy-fluvastatin-glucuronide + H2O => 5-hydroxy-fluvastatin + D-glucuronate | cytosol | - | 1154931.3.649_56.peg | -
5-Hydroxy-Sulfapyridine-O-Glucuronide beta-glucuronidase | 5-Hydroxy-Sulfapyridine-O-Glucuronide + H2O => 5-Hydroxy-Sulfapyridine + D-glucuronate + H+ | cytosol | - | 1154931.3.649_56.peg | -
6-beta-OH-gliclazide-glucuronide beta-glucuronidase | 6-beta-OH-gliclazide-glucuronide + H2O => 6-beta-OH-gliclazide + D-glucuronate | cytosol | - | 1154931.3.649_56.peg | -
6-hydroxy-fluvastatin-glucuronide beta-glucuronidase | 6-hydroxy-fluvastatin-glucuronide + H2O => 6-hydroxy-fluvastatin + D-glucuronate | cytosol | - | 1154931.3.649_56.peg | -
7-beta-OH-gliclazide beta-glucuronidase | 7-beta-OH-gliclazide-glucuronide + H2O => 7-beta-OH-gliclazide + D-glucuronate | cytosol | - | 1154931.3.649_56.peg | -
7-hydroxy-Efavirenz Glucuronide beta-glucuronidase | 7-hydroxy-Efavirenz Glucuronide + H2O => 7-hydroxy-Efavirenz + D-glucuronate + H+ | cytosol | - | 1154931.3.649_56.peg | -
8 14-Dihydroxyefavirenz Glucuronide beta-glucuronidase | 8,14-Dihydroxyefavirenz Glucuronide + H2O => 8,14-Dihydroxyefavirenz + D-glucuronate + H+ | cytosol | - | 1154931.3.649_56.peg | -
8-hydroxy-Efavirenz Glucuronide beta-glucuronidase | 8-hydroxy-Efavirenz Glucuronide + H2O => 8-hydroxy-Efavirenz + D-glucuronate + H+ | cytosol | - | 1154931.3.649_56.peg | -
Acetaminophen glucuronide beta-glucuronidase | Acetaminophen glucuronide + H2O => acetaminophen/ paracetamol + D-glucuronate | cytosol | - | 1154931.3.649_56.peg | -
Acetaminophen Glucuronide beta-glucuronidase | Acetaminophen Glucuronide + H2O => acetaminophen/ paracetamol + D-glucuronate | cytosol | - | 1154931.3.649_56.peg | -
Acetyl 4-Aminobenzoylglycine Glucuronide beta-glucuronidase | Acetyl 4-Aminobenzoylglycine Glucuronide + H2O => Acetyl 4-Aminobenzoylglycine + D-glucuronate | cytosol | - | 1154931.3.649_56.peg | -
4-Hydroxyalprazolam Glucuronide beta-glucuronidase | 4-Hydroxyalprazolam Glucuronide + H2O => 4-Hydroxyalprazolam + D-glucuronate | cytosol | - | 1154931.3.649_56.peg | -
Alpha-Hydroxyalprazolam Glucuronide beta-glucuronidase | Alpha-Hydroxyalprazolam Glucuronide + H2O => Alpha-Hydroxyalprazolam + D-glucuronate | cytosol | - | 1154931.3.649_56.peg | -
Desmethylalfentanil Glucuronide (AM14 Glucuronide) beta-glucuronidase | Desmethylalfentanil Glucuronide (AM14 Glucuronide) + H2O => Desmethylalfentanil (AM14) + D-glucuronate + H+ | cytosol | - | 1154931.3.649_56.peg | -
AM1c-glucuronide (cyclosporine) beta-glucuronidase | AM1c-glucuronide (cyclosporine) + H2O => AM1c (cyclosporine) + D-glucuronate | cytosol | - | 1154931.3.649_56.peg | -
N-(4-Hydroxyphenyl)Propanamide Glucuronide (AM5 Glucuronide) beta-glucuronidase | N-(4-Hydroxyphenyl)Propanamide Glucuronide (AM5 Glucuronide) + H2O => N-(4-Hydroxyphenyl)Propanamide (AM5) + D-glucuronate + H+ | cytosol | - | 1154931.3.649_56.peg | -
Desmethylnoralfentanil Glucuronide (AM6 Glucuronide) beta-glucuronidase | Desmethylnoralfentanil Glucuronide (AM6 Glucuronide) + H2O => Desmethylnoralfentanil (AM6) + D-glucuronate + H+ | cytosol | - | 1154931.3.649_56.peg | -
Carboxylamiodarone Glucuronide (M19) beta-glucuronidase | Carboxylamiodarone Glucuronide (M19) + H2O => Carboxylamiodarone (M12) + D-glucuronate + H+ | cytosol | - | 1154931.3.649_56.peg | -
Amiodarone Glucuronide (M16) beta-glucuronidase | Amiodarone Glucuronide (M16) + H2O => Amiodarone + D-glucuronate + H+ | cytosol | - | 1154931.3.649_56.peg | -
Amantadine M6 Glucuronide beta-glucuronidase | Amantadine M6 Glucuronide + H2O => Oxidation Product Of M3 M6 + D-glucuronate | cytosol | - | 1154931.3.649_56.peg | -
4-Aminobenzoylglycine Glucuronide beta-glucuronidase | 4-Aminobenzoylglycine Glucuronide + H2O => 4-Aminobenzoylglycine + D-glucuronate | cytosol | - | 1154931.3.649_56.peg | -
atorvastatin-acyl-glucuronide / G2 beta-glucuronidase | atorvastatin-acyl-glucuronide / G2 => atorvastatin-lactone + D-glucuronate | cytosol | - | 1154931.3.649_56.peg | -
atorvastatin-ether-glucuronide -G1 beta-glucuronidase | atorvastatin-ether-glucuronide -G1 + 2 H2O => atorvastatin-acid + 2 D-glucuronate | cytosol | - | 1154931.3.649_56.peg | -
atorvastatin-lactone-ether-glucuronide / G3 beta-glucuronidase | atorvastatin-lactone-ether-glucuronide / G3 + H2O => atorvastatin-lactone + D-glucuronate | cytosol | - | 1154931.3.649_56.peg | -
Bis-(P-Hydroxy-Phenyl)-Pyridyl-2-Methane Glucuronide beta-glucuronidase | Bis-(P-Hydroxy-Phenyl)-Pyridyl-2-Methane Glucuronide + H2O => (Bis-(P-Hydroxyphenyl)-Pyridyl-2-Methane + D-glucuronate + H+ | cytosol | - | 1154931.3.649_56.peg | -
BILR M10 beta-glucuronidase | BILR M10 + H2O => BILR 355 + D-glucuronate + H+ | cytosol | - | 1154931.3.649_56.peg | -
BILR M12 beta-glucuronidase | BILR M12 + H2O => BILR M7 + D-glucuronate + H+ | cytosol | - | 1154931.3.649_56.peg | -
BILR M15 beta-glucuronidase | BILR M15 + H2O => BILR M14 + D-glucuronate + H+ | cytosol | - | 1154931.3.649_56.peg | -
BILR M16 beta-glucuronidase | BILR M16 + H2O => BILR 355 + D-glucuronate + H+ | cytosol | - | 1154931.3.649_56.peg | -
Bosentan Glucuronide beta-glucuronidase | Bosentan Glucuronide + H2O => Bosentan + D-glucuronate + H+ | cytosol | - | 1154931.3.649_56.peg | -
Benzoic Acid Glucuronide beta-glucuronidase | Benzoic Acid Glucuronide + H2O => benzoate + D-glucuronate + H+ | cytosol | - | 1154931.3.649_56.peg | -
S-carboxy ibuprofen beta-glucuronidase | S-carboxy ibuprofen glucuronide + H2O => S-carboxy ibuprofen + D-glucuronate + H+ | cytosol | - | 1154931.3.649_56.peg | -
Carbamazepine Glucuronide beta-glucuronidase | Carbamazepine Glucuronide + H2O => Carbamazepine + D-glucuronate | cytosol | - | 1154931.3.649_56.peg | -
CD6168 Glucuronide beta-glucuronidase | CD6168 Glucuronide + H2O => CD6168 + D-glucuronate + 2 H+ | cytosol | - | 1154931.3.649_56.peg | -
Chloramphenicol 3-Glucuronide beta-glucuronidase | Chloramphenicol 3-Glucuronide + H2O => Chloramphenicol + D-glucuronate | cytosol | - | 1154931.3.649_56.peg | -
Chloramphenicol Microbiota nitroreduction | Chloramphenicol + H+ + NADPH <=> H2O + NADP+ + Nitrosochloramphenicol | cytosol | - | 1154931.3.1778.peg or 1154931.3.1779.peg | -
Carboxycelecoxib Glucuronide beta-glucuronidase | Carboxycelecoxib Glucuronide + H2O => Carboxycelecoxib + D-glucuronate + H+ | cytosol | - | 1154931.3.649_56.peg | -
Celecoxib Glucuronide beta-glucuronidase | Celecoxib Glucuronide + H2O => Celecoxib + D-glucuronate | cytosol | - | 1154931.3.649_56.peg | -
Clopidogrel Acyl-Beta-D-Glucuronide beta-glucuronidase | Clopidogrel Acyl-Beta-D-Glucuronide + H2O => Clopidogrel Carboxylic Acid + D-glucuronate | cytosol | - | 1154931.3.649_56.peg | -
cerivastatin-M1-glucuronide beta-glucuronidase | cerivastatin-M1-glucuronide + H2O => cerivastatin-M1 + D-glucuronate | cytosol | - | 1154931.3.649_56.peg | -
cerivastatin-M23-glucuronide beta-glucuronidase | cerivastatin-M23-glucuronide + H2O => cerivastatin-M23 + D-glucuronate | cytosol | - | 1154931.3.649_56.peg | -
Clonazepam Microbiota nitroreduction | Clonazepam + 3 H+ + 3 NADPH <=> 7-Aminoclonazepam + 2 H2O + 3 NADP+ | cytosol | - | 1154931.3.1778.peg or 1154931.3.1779.peg | -
Deaminated Amiodarone Glucuronide (M14) beta-glucuronidase | Deaminated Amiodarone Glucuronide (M14) + H2O => Deaminated Amiodarone (M5) + D-glucuronate | cytosol | - | 1154931.3.649_56.peg | -
Diclofenac Acyl Glucuronide beta-glucuronidase | Diclofenac Acyl Glucuronide + H2O => Diclofenac + D-glucuronate + H+ | cytosol | - | 1154931.3.649_56.peg | -
Di-N-Desethylamiodarone Glucuronide Conjugate (DDEA_Glc) beta-glucuronidase | Di-N-Desethylamiodarone Glucuronide Conjugate (DDEA_Glc) + H2O => Di-N-Desethylamiodarone (DDEA) + D-glucuronate | cytosol | - | 1154931.3.649_56.peg | -
Desmethylastemozole Glucuronide beta-glucuronidase | Desmethylastemozole Glucuronide + H2O => Desmethylastemizole + D-glucuronate | cytosol | - | 1154931.3.649_56.peg | -
Cytidine Deaminase (Gemcitabine) | Gemcitabine + H2O + H+ => 2,2-Difluorodeoxyuridine + Ammonium | cytosol | - | 1154931.3.1400.peg | -
Digoxin 16-Glucuronide beta-glucuronidase | Digoxin 16-Glucuronide + H2O => Digoxin + D-glucuronate + H+ | cytosol | - | 1154931.3.649_56.peg | -
Deleobuvir Glucuronide beta-glucuronidase | Deleobuvir Glucuronide + H2O => Deleobuvir + D-glucuronate + 2 H+ | cytosol | - | 1154931.3.649_56.peg | -
Donepezil Metabolite M11 beta-glucuronidase | Donepezil Metabolite M11 + H2O => 6-O-Desmethyldonepezil + D-glucuronate | cytosol | - | 1154931.3.649_56.peg | -
Donepezil Metabolite M12 beta-glucuronidase | Donepezil Metabolite M12 + H2O => 5-O-Desmethyl Donepezil + D-glucuronate | cytosol | - | 1154931.3.649_56.peg | -
Donepezil Metabolite M13 beta-glucuronidase | Donepezil Metabolite M13 + H2O => Donepezil Metabolite M9 + D-glucuronate | cytosol | - | 1154931.3.649_56.peg | -
Donepezil Metabolite M14 beta-glucuronidase | Donepezil Metabolite M14 + H2O => Donepezil Metabolite M9 + D-glucuronate | cytosol | - | 1154931.3.649_56.peg | -
Etravarine Dihydroxylated Glucuronide beta-glucuronidase | Etravarine Dihydroxylated Glucuronide + H2O => Etravarine Dihydroxylated (M4, M5, M6) + D-glucuronate + H+ | cytosol | - | 1154931.3.649_56.peg | -
Dihydroxyvoriconazole Glucuronide beta-glucuronidase | Dihydroxyvoriconazole Glucuronide + H2O => Dihydroxyvoriconazole + D-glucuronate + H+ | cytosol | - | 1154931.3.649_56.peg | -
Dextrorphan O-Glucuronide beta-glucuronidase | Dextrorphan O-Glucuronide + H2O => Dextrorphan + D-glucuronate + H+ | cytosol | - | 1154931.3.649_56.peg | -
Efavirenz Glucuronide beta-glucuronidase | Efavirenz Glucuronide + H2O => Efavirenz + D-glucuronate + H+ | cytosol | - | 1154931.3.649_56.peg | -
Eltrombopag Glucuronide (M2) beta-glucuronidase | Eltrombopag Glucuronide (M2) + H2O => Eltrombopag + D-glucuronate + H+ | cytosol | - | 1154931.3.649_56.peg | -
Eltrombopag M4 (Glucuronide Conjugate) beta-glucuronidase | Eltrombopag M4 (Glucuronide Conjugate) + H2O => D-glucuronate + H+ + Sb_Y (Intermediate Of M4) | cytosol | - | 1154931.3.649_56.peg | -
Estradiol-17-glucuronide beta-glucuronidase | 17beta-estradiol 3-glucosiduronic acid + H2O => Estradiol c + D-glucuronate + H+ | cytosol | - | 1154931.3.649_56.peg | -
Estriol-16-glucuronide beta-glucuronidase | 16-Glucuronide-estriol + H2O => Estriol c + D-glucuronate + H+ | cytosol | - | 1154931.3.649_56.peg | -
Estrone-3-glucuronide beta-glucuronidase | estrone 3-glucosiduronic acid + H2O => Estrone cytosol + D-glucuronate + H+ | cytosol | - | 1154931.3.649_56.peg | -
Ezetimibe Glucuronide beta-glucuronidase | Ezetimibe Glucuronide + H2O => Ezetimibe + D-glucuronate | cytosol | - | 1154931.3.649_56.peg | -
fluvstatin-glucuronide beta-glucuronidase | fluvstatin-glucuronide + H2O => fluvastatin + D-glucuronate | cytosol | - | 1154931.3.649_56.peg | -
des-isopropyl-dihydro-fluvastatin-tetranor-glucuronide beta-glucuronidase | des-isopropyl-dihydro-fluvastatin-tetranor-glucuronide + H2O => des-isopropyl-dihydro-fluvastatin-tetranor + D-glucuronate | cytosol | - | 1154931.3.649_56.peg | -
Galantamine Glucuronide beta-glucuronidase | Galantamine Glucuronide + H2O => D-glucuronate + Galantamine | cytosol | - | 1154931.3.649_56.peg | -
Gemfibrozil 1-O-Beta-Glucuronide beta-glucuronidase | Gemfibrozil 1-O-Beta-Glucuronide + H2O => D-glucuronate + Gemfibrozil + H+ | cytosol | - | 1154931.3.649_56.peg | -
M3 Glucuronide beta-glucuronidase | M3 Glucuronide + H2O => D-glucuronate + Gemfibrozil M3 (Benzoic Acid Metabolite) + H+ | cytosol | - | 1154931.3.649_56.peg | -
M2 Glucuronide beta-glucuronidase | M2 Glucuronide + H2O => D-glucuronate + Gemfibrozil M2 (Benzyl Alcohol Metabolite) + H+ | cytosol | - | 1154931.3.649_56.peg | -
M1 Glucuronide beta-glucuronidase | M1 Glucuronide + H2O => D-glucuronate + Gemfibrozil M1 (4-Ring Hydroxylated Metabolite) + H+ | cytosol | - | 1154931.3.649_56.peg | -
glucuronide-thiomethyl-acetaminophen conjugate beta-glucuronidase | glucuronide-thiomethyl-acetaminophen conjugate + H2O => D-glucuronate + thiomethyl-conjugate-acetaminophen | cytosol | - | 1154931.3.649_56.peg | -
Hesperetin 3 7-Diglucuronide beta-glucuronidase | H2O + Hesperetin 3,7-Diglucuronide => D-glucuronate + Hesperetin 7-O-Glucuronide (Aglycone Of Hesperidin) | cytosol | - | 1154931.3.649_56.peg | -
Hesperetin 7-O-Glucuronide (Aglycone Of Hesperidin) beta-glucuronidase | H2O + Hesperetin 7-O-Glucuronide (Aglycone Of Hesperidin) => D-glucuronate + Hesperetin | cytosol | - | 1154931.3.649_56.peg | -
Hesperetin 3 7-Diglucuronide beta-glucuronidase | H2O + Hesperetin 3,7-Diglucuronide => D-glucuronate + Hesperetin 3-O-Glucuronide (Aglycone Of Hesperidin) | cytosol | - | 1154931.3.649_56.peg | -
Hesperetin 3-O-Glucuronide (Aglycone Of Hesperidin) beta-glucuronidase | H2O + Hesperetin 3-O-Glucuronide (Aglycone Of Hesperidin) => D-glucuronate + Hesperetin | cytosol | - | 1154931.3.649_56.peg | -
Hesperetin 3-O-Glucuronide 7-Sulfate beta-glucuronidase | H2O + Hesperetin 3-O-Glucuronide 7-Sulfate => D-glucuronate + H+ + Hesperetin 7-O-Sulfate | cytosol | - | 1154931.3.649_56.peg | -
Hesperetin 7-O-Glucuronide 3-Sulfate beta-glucuronidase | H2O + Hesperetin 7-O-Glucuronide 3-Sulfate => D-glucuronate + H+ + Hesperetin 3-O-Sulfate | cytosol | - | 1154931.3.649_56.peg | -
ibuprofen acyl glucuronide beta-glucuronidase | H2O + ibuprofen acyl glucuronide => D-glucuronate + H+ + ibuprofen-S | cytosol | - | 1154931.3.649_56.peg | -
Indomethacin Glucuronide beta-glucuronidase | H2O + Indomethacin Glucuronide => D-glucuronate + H+ + Indomethacin | cytosol | - | 1154931.3.649_56.peg | -
Indanyl Glucuronide M1 beta-glucuronidase | H2O + Indanyl Glucuronide M1 => D-glucuronate + H+ + Indinavir | cytosol | - | 1154931.3.649_56.peg | -
Isosorbide 5-Mononitrate 2-Beta-D-Glucuronide beta-glucuronidase | H2O + Isosorbide 5-Mononitrate 2-Beta-D-Glucuronide => D-glucuronate + Isosorbide 5-Mononitrate | cytosol | - | 1154931.3.649_56.peg | -
Ketoprofen Glucuronide beta-glucuronidase | H2O + Ketoprofen Glucuronide => D-glucuronate + H+ + Ketoprofen (2-(3-Benzoylphenyl)Propionic Acid) | cytosol | - | 1154931.3.649_56.peg | -
Losartan-N1-glucuronide beta-glucuronidase | H2O + Losartan-N1-glucuronide => D-glucuronate + H+ + Losartan | cytosol | - | 1154931.3.649_56.peg | -
Losartan-M4 (glucuronide derivative) beta-glucuronidase | H2O + Losartan-M4 (glucuronide derivative) => D-glucuronate + H+ + Losartan-E3174/ losartan-M6 | cytosol | - | 1154931.3.649_56.peg | -
Losartan-N2-glucuronide / Losartan-M7 beta-glucuronidase | H2O + Losartan-N2-glucuronide / Losartan-M7 => D-glucuronate + H+ + Losartan | cytosol | - | 1154931.3.649_56.peg | -
Midazolam-glucuronide beta-glucuronidase | H2O + Midazolam-Glucuronide => D-glucuronate + H+ + Midazolam | cytosol | - | 1154931.3.649_56.peg | -
Midazolam Glucuronide beta-glucuronidase | H2O + Midazolam Glucuronide => D-glucuronate + Midazolam | cytosol | - | 1154931.3.649_56.peg | -
Misonidazole Glucuronide beta-glucuronidase | H2O + Misonidazole Glucuronide => D-glucuronate + Misonidazole | cytosol | - | 1154931.3.649_56.peg | -
Morphine 3-Glucuronide beta-glucuronidase | H2O + Morphine 3-Glucuronide => D-glucuronate + H+ + Morphine | cytosol | - | 1154931.3.649_56.peg | -
Morphine 6-Glucuronide beta-glucuronidase | H2O + Morphine 6-Glucuronide => D-glucuronate + H+ + Morphine | cytosol | - | 1154931.3.649_56.peg | -
Metronidazole Beta-D-Glucuronide beta-glucuronidase | H2O + Metronidazole Beta-D-Glucuronide => D-glucuronate + Metronidazole | cytosol | - | 1154931.3.649_56.peg | -
Nisoldipine (M5) Glucuronide beta-glucuronidase | H2O + Nisoldipine (M5) Glucuronide => D-glucuronate + H+ + Nisoldipine (M5) | cytosol | - | 1154931.3.649_56.peg | -
Norverapamil Glucuronide beta-glucuronidase | H2O + H+ + Norverapamil Glucuronide => D-glucuronate + Norverapamil | cytosol | - | 1154931.3.649_56.peg | -
Nitrazepam Microbiota nitroreduction | 3 H+ + 3 NADPH + Nitrazepam, Benzalin, Neozepam <=> 7-Amino Nitrozepam + 2 H2O + 3 NADP+ | cytosol | - | 1154931.3.1778.peg or 1154931.3.1779.peg | -
N-Hydroxylated Phenacetin Glucuronide beta-glucuronidase | N-Hydroxylated Phenacetin Glucuronide + H2O => N-Hydroxylated Phenacetin + D-glucuronate | cytosol | - | 1154931.3.649_56.peg | -
O-Desmethylepigalantamine Glucuronide beta-glucuronidase | H2O + O-Desmethylepigalantamine Glucuronide => D-glucuronate + O-Desmethylepigalantamine | cytosol | - | 1154931.3.649_56.peg | -
O-Desmethylgalantamine Glucuronide beta-glucuronidase | H2O + O-Desmethylgalantamine Glucuronide => D-glucuronate + O-Desmethylgalantamine | cytosol | - | 1154931.3.649_56.peg | -
Etravarine Monohydroxylated Glucuronide (M7) beta-glucuronidase | H2O + Etravarine Monohydroxylated Glucuronide (M7) => D-glucuronate + H+ + Etravarine Monohydroxylated (M1, M2, M3) | cytosol | - | 1154931.3.649_56.peg | -
Phenobarbital O-Glucuronide beta-glucuronidase | H2O + Phenobarbital O-Glucuronide => D-glucuronate + P-Hydroxyphenobarbital | cytosol | - | 1154931.3.649_56.peg | -
3-(3-Hydroxyphenyl)Propionate Glucuronide beta-glucuronidase | H2O + 3-(3-Hydroxyphenyl)Propionate Glucuronide => D-glucuronate + p-hydroxyphenylpropionic acid | cytosol | - | 1154931.3.649_56.peg | -
Phenacetin Glucuronide beta-glucuronidase | H2O + Phenacetin Glucuronide => N-Hydroxylated Phenacetin + D-glucuronate | cytosol | - | 1154931.3.649_56.peg | -
Probenecid Acyl Beta-D-Glucuronide beta-glucuronidase | H2O + Probenecid Acyl Beta-D-Glucuronide => D-glucuronate + H+ + Probenecid | cytosol | - | 1154931.3.649_56.peg | -
Prontosil Glucuronide beta-glucuronidase | H2O + Prontosil Glucuronide => D-glucuronate + Prontosil | cytosol | - | 1154931.3.649_56.peg | -
Propranolol Glucuronide beta-glucuronidase | H2O + Propranolol Glucuronide => D-glucuronate + Propranolol | cytosol | - | 1154931.3.649_56.peg | -
Paroxetine Mii Glucuronide beta-glucuronidase | H2O + Paroxetine Mii Glucuronide => D-glucuronate + H+ + Paroxetine Mii | cytosol | - | 1154931.3.649_56.peg | -
Paroxetine Mi Glucuronide beta-glucuronidase | H2O + Paroxetine Mi Glucuronide => D-glucuronate + H+ + Paroxetine Mi | cytosol | - | 1154931.3.649_56.peg | -
pitavastatin-glucuronide beta-glucuronidase | 2 H2O + pitavastatin-glucuronide => 2 D-glucuronate + 2 H+ + pitavastatin | cytosol | - | 1154931.3.649_56.peg | -
pravastatin glucuronide beta-glucuronidase | H2O + pravastatin glucuronide => D-glucuronate + pravastatin | cytosol | - | 1154931.3.649_56.peg | -
Lactam N-Glucuronide Of R406 beta-glucuronidase | H2O + Lactam N-Glucuronide Of R406 => D-glucuronate + H+ + R406 | cytosol | - | 1154931.3.649_56.peg | -
Glucuronide R529 beta-glucuronidase | H2O + Glucuronide R529 => D-glucuronate + H+ + R529 | cytosol | - | 1154931.3.649_56.peg | -
Regorafenib-glucuronide beta-glucuronidase | H2O + regorafenib-N-ß-glucuronide => D-glucuronate + H+ + Regorafenib | cytosol | - | 1154931.3.649_56.peg | -
Repaglinide Acyl-Beta-D-Glucuronide beta-glucuronidase | H2O + Repaglinide Acyl-Beta-D-Glucuronide => D-glucuronate + H+ + Repaglinide | cytosol | - | 1154931.3.649_56.peg | -
SKF 104557 Carbamyl Glucuronide beta-glucuronidase | H2O + SKF 104557 Carbamyl Glucuronide => CO2 + D-glucuronate + H+ + SKF 104557 (N-Despropyl Ropinirole) | cytosol | - | 1154931.3.649_56.peg | -
SKF 96990 Glucuronide beta-glucuronidase | H2O + SKF 96990 Glucuronide => D-glucuronate + SKF 96990 | cytosol | - | 1154931.3.649_56.peg | -
SKF 89124 Glucuronide beta-glucuronidase | H2O + SKF 89124 Glucuronide => D-glucuronate + Hydroxy Ropinirole | cytosol | - | 1154931.3.649_56.peg | -
rosuvastatin-glucuronide beta-glucuronidase | 2 H2O + rosuvastatin-glucuronide => 2 D-glucuronate + 2 H+ + rosuvastatin | cytosol | - | 1154931.3.649_56.peg | -
R-6-Hydroxywarfarin Glucuronate beta-glucuronidase | R-6-Hydroxywarfarin Glucuronate + H2O => R-6-Hydroxywarfarin + D-glucuronate + 2 H+ | cytosol | - | 1154931.3.649_56.peg | -
R-7-Hydroxy Warfarin Glucuronate beta-glucuronidase | R-7-Hydroxy Warfarin Glucuronate + H2O => R-7-Hydroxywarfarin + D-glucuronate + 2 H+ | cytosol | - | 1154931.3.649_56.peg | -
R-8-Hydroxywarfarin Glucuronate beta-glucuronidase | R-8-Hydroxywarfarin Glucuronate + H2O => R-8-Hydroxywarfarin + D-glucuronate + 2 H+ | cytosol | - | 1154931.3.649_56.peg | -
SCH 488128 beta-glucuronidase | H2O + SCH 488128 => Ezetimibe + D-glucuronate | cytosol | - | 1154931.3.649_56.peg | -
SCH 57871 Glucuronide beta-glucuronidase | H2O + SCH 57871 Glucuronide => D-glucuronate + SCH 57871 | cytosol | - | 1154931.3.649_56.peg | -
Nw 1689 Acyl Glucuronide beta-glucuronidase | H2O + Nw 1689 Acyl Glucuronide => D-glucuronate + H+ + Nw 1689 (N-Dealkylated Safinamide) | cytosol | - | 1154931.3.649_56.peg | -
Sulfathiazole Glucuronide beta-glucuronidase | H2O + Sulfathiazole Glucuronide => D-glucuronate + Sulfathiazole | cytosol | - | 1154931.3.649_56.peg | -
simvastatin-acyl-glucuronide beta-glucuronidase | H2O + simvastatin-acyl-glucuronide => D-glucuronate + H+ + simvastatin dihydroxy acid form | cytosol | - | 1154931.3.649_56.peg | -
2-Sulfamoylacetylphenol Glucuronide beta-glucuronidase | H2O + 2-Sulfamoylacetylphenol Glucuronide => D-glucuronate + H+ + 2-Sulfamoylacetylphenol | cytosol | - | 1154931.3.649_56.peg | -
SN38 glucuronide beta-glucuronidase | H2O + SN38 glucuronide => D-glucuronate + H+ + SN-38 | cytosol | - | 1154931.3.649_56.peg | -
Sulfinpyrazone Glucuronide beta-glucuronidase | H2O + Sulfinpyrazone Glucuronide => D-glucuronate + Sulfinpyrazone | cytosol | - | 1154931.3.649_56.peg | -
Sulfinpyrazone Sulfone Glucuronide beta-glucuronidase | H2O + Sulfinpyrazone Sulfone Glucuronide => D-glucuronate + Sulfinpyrazone Sulfone | cytosol | - | 1154931.3.649_56.peg | -
Sitagliptin M3 (Ether Glucuronide Conjugate Of A Hydroxylated Derivative) beta-glucuronidase | H2O + Sitagliptin M3 (Ether Glucuronide Conjugate Of A Hydroxylated Derivative) => D-glucuronate + Sitagliptin | cytosol | - | 1154931.3.649_56.peg | -
Sitagliptin M4 (N-Carbomyl Glucuronide Conjugate) beta-glucuronidase | H2O + H+ + Sitagliptin M4 (N-Carbomyl Glucuronide Conjugate) => CO2 + D-glucuronate + Sitagliptin | cytosol | - | 1154931.3.649_56.peg | -
S-4-Hydroxywarfarin Glucuronate beta-glucuronidase | S-4-Hydroxywarfarin Glucuronate + H2O => S-4-Hydroxywarfarin + D-glucuronate + 2 H+ | cytosol | - | 1154931.3.649_56.peg | -
S-6-Hydroxywarfarin Glucuronate beta-glucuronidase | S-6-Hydroxywarfarin Glucuronate + H2O => S-6-Hydroxywarfarin + D-glucuronate + 2 H+ | cytosol | - | 1154931.3.649_56.peg | -
N-(2-Methyl-3-Chlorophenyl)-Anthranilic Acid beta-glucuronidase | H2O + N-(2-Methyl-3-Chlorophenyl)-Anthranilic Acid => D-glucuronate + H+ + Tolfenamic Acid | cytosol | - | 1154931.3.649_56.peg | -
Troglitazone Glucuronide beta-glucuronidase | H2O + Troglitazone Glucuronide => D-glucuronate + Troglitazone | cytosol | - | 1154931.3.649_56.peg | -
N-(2-Hydroxymethyl-3-Chlorophenyl)-Anthranilic Acid beta-glucuronidase | H2O + N-(2-Hydroxymethyl-3-Chlorophenyl)-Anthranilic Acid => D-glucuronate + H+ + Tolfenamic Acid 2 | cytosol | - | 1154931.3.649_56.peg | -
N-(2-Hydroxymethyl-3-Chloro-4-Hydroxyphenyl)-Anthranilic Acid beta-glucuronidase | H2O + N-(2-Hydroxymethyl-3-Chloro-4-Hydroxyphenyl)-Anthranilic Acid => D-glucuronate + H+ + Tolfenamic Acid 2A | cytosol | - | 1154931.3.649_56.peg | -
N-(2-Formyl-3-Chlorophenyl) Anthranilic Acid beta-glucuronidase | H2O + N-(2-Formyl-3-Chlorophenyl) Anthranilic Acid => D-glucuronate + H+ + Tolfenamic Acid 3 | cytosol | - | 1154931.3.649_56.peg | -
Tolfenamic Acid M4A beta-glucuronidase | H2O + Tolfenamic Acid M4A => D-glucuronate + H+ + Tolfenamic Acid 1A | cytosol | - | 1154931.3.649_56.peg | -
N-(2-Methyl-3- Chloro-4-Hydroxyphenyl)-Anthranilic Acid beta-glucuronidase | H2O + N-(2-Methyl-3- Chloro-4-Hydroxyphenyl)-Anthranilic Acid => D-glucuronate + H+ + Tolfenamic Acid 1A | cytosol | - | 1154931.3.649_56.peg | -
Tolfenamic Acid M5A beta-glucuronidase | H2O + Tolfenamic Acid M5A => D-glucuronate + Tolfenamic Acid 1B | cytosol | - | 1154931.3.649_56.peg | -
Tolfenamic Acid M5B beta-glucuronidase | H2O + Tolfenamic Acid M5B => D-glucuronate + N-(2-Methyl-3-Chloro-5-Hydroxyphenyl)-Anthranilic Acid | cytosol | - | 1154931.3.649_56.peg | -
N-(2-Methyl-3-Chloro-5-Hydroxyphenyl)-Anthranilic Acid beta-glucuronidase | H2O + N-(2-Methyl-3-Chloro-5-Hydroxyphenyl)-Anthranilic Acid => D-glucuronate + H+ + Tolfenamic Acid 1B | cytosol | - | 1154931.3.649_56.peg | -
N-(2-Carboxy-3-Chlorophenyl)-Anthranilic Acid beta-glucuronidase | H2O + N-(2-Carboxy-3-Chlorophenyl)-Anthranilic Acid => D-glucuronate + H+ + Tolfenamic Acid 4 | cytosol | - | 1154931.3.649_56.peg | -
N-(2-Methyl-3-Chloro-4-Metoxyphenyl)-Anthranilic Acid beta-glucuronidase | H2O + N-(2-Methyl-3-Chloro-4-Metoxyphenyl)-Anthranilic Acid => D-glucuronate + H+ + Tolfenamic Acid 1X | cytosol | - | 1154931.3.649_56.peg | -
Telmisartan Glucuronide beta-glucuronidase | H2O + Telmisartan Glucuronide => D-glucuronate + H+ + Telmisartan | cytosol | - | 1154931.3.649_56.peg | -
Tolcapone N-Acetyl Amino Glucuronide beta-glucuronidase | H2O + Tolcapone N-Acetyl Amino Glucuronide => D-glucuronate + Tolcapone N-Acetyl Amino Metabolite | cytosol | - | 1154931.3.649_56.peg | -
Tolcapone Amine Glucuronide beta-glucuronidase | H2O + Tolcapone Amine Glucuronide => D-glucuronate + Tolcapone Amine Derivative | cytosol | - | 1154931.3.649_56.peg | -
Tolcapone 3-Beta-D-Glucuronide beta-glucuronidase | H2O + Tolcapone 3-Beta-D-Glucuronide => D-glucuronate + Tolcapone | cytosol | - | 1154931.3.649_56.peg | -
Tempol 1-O-Glucuronide And 4-O-Glucoside beta-glucuronidase | H2O + Tempol 1-O-Glucuronide And 4-O-Glucoside => D-glucuronate + H+ + Tempol 4-O-Glucoside | cytosol | - | 1154931.3.649_56.peg | -
Tempol 4-O-Glucuronide beta-glucuronidase | H2O + Tempol 4-O-Glucuronide => D-glucuronate + H+ + Tempol Hydroxylamine | cytosol | - | 1154931.3.649_56.peg | -
thiomethyl-sulphoxide-acetaminophen-glucuronide beta-glucuronidase | H2O + thiomethyl-sulphoxide-acetaminophen-glucuronide => D-glucuronate + thiomethyl-sulphoxide-conjugate-acetaminophen | cytosol | - | 1154931.3.649_56.peg | -
Eltrombopag M3 (Glucuronide Conjugate) beta-glucuronidase | 2 S-Adenosyl-L-homocysteine + Eltrombopag M3 (Glucuronide Conjugate) + 4 H+ + 2 NADH => 2 S-Adenosyl-L-methionine + D-glucuronate + 2 NAD+ + Sb-611855 (Intermediate Of M3) | cytosol | - | 1154931.3.649_56.peg | -
glucuronide-conjugate of 3-methoxy-acetaminophen beta-glucuronidase | S-Adenosyl-L-methionine + glucuronide-conjugate of 3-methoxy-acetaminophen + H2O => 3-methoxy-acetaminophen + S-Adenosyl-L-homocysteine + D-glucuronate + H+ | cytosol | - | 1154931.3.649_56.peg | -